One subsystem of Escherichia_30 (cgj-tang/MAMBO_MCMC_run), a genome-scale metabolic model of an organism or community that the file does not name: 6 reactions and 5 genes.
The model file names no subsystems; reactions are grouped by the subsystem or pathway that their identifiers have in BiGG, VMH, KEGG or MetaCyc, so a group may be only a fragment of its pathway.

1. D-galactarate hydro-lyase, EC 4.2.1.42
   D-Mucic acid -> H2O + 5-Dehydro-4-deoxy-D-glucarate  (cytosol_0)
   Genes: kb|g.2944.peg.915

2. 5-Dehydro-4-deoxy-D-glucarate tartronate-semialdehyde-lyase, EC 4.1.2.20
   5-Dehydro-4-deoxy-D-glucarate <-> Pyruvate + Tartronate semialdehyde  (cytosol_0)
   Genes: kb|g.2944.peg.702

3. rxn02346, EC 4.1.2.20
   Pyruvate + Tartronate semialdehyde <-> 2-Dehydro-3-deoxy-D-glucarate  (cytosol_0)
   Genes: kb|g.2944.peg.702

4. D-glucarate hydro-lyase, EC 4.2.1.40
   D-Glucarate -> H2O + 2-Dehydro-3-deoxy-D-glucarate  (cytosol_0)
   Genes: (kb|g.2944.peg.2618) or (kb|g.2944.peg.2849)

5. D-Glucarate hydro-lyase, EC 4.2.1.40
   D-Glucarate -> H2O + 5-Dehydro-4-deoxy-D-glucarate  (cytosol_0)
   Genes: (kb|g.2944.peg.2618) or (kb|g.2944.peg.2849)

6. L-ascorbate 6-phosphate lactonase, EC 3.1.1.-
   H2O + L-Ascorbate 6-phosphate -> 3-keto-L-gulonate-6-phosphate  (cytosol_0)
   Genes: kb|g.2944.peg.748

Genes: kb|g.2944.peg.702, kb|g.2944.peg.915, kb|g.2944.peg.2618, kb|g.2944.peg.2849, kb|g.2944.peg.748

Subsystem: Ascorbate and aldarate metabolism